Heparan sulfate degradation in Homo sapiens
Subsystem of Generic genome-scale metabolic model of Homo sapiens (QuantitativeBiology/ai-hackathon-humangem), a genome-scale metabolic model of Homo sapiens. It holds 30 reactions and 13 genes.

1. heparanase (heparan sulfate proteoglycan) (MAR07225), EC 3.2.1.166
   H2O + heparan sulfate proteoglycan -> [protein]-L-serine + heparan sulfate, free chain  (lysosome)
   Genes: HPSE2 or HPSE

2. glucosamine (N-acetyl)-6-sulfatase (heparan sulfate, free chain) (MAR07226), EC 3.1.6.14
   H2O + heparan sulfate, free chain -> H+ + heparan sulfate, degradation product 1 + sulfate  (lysosome)
   Genes: GNS

3. N-sulfoglucosamine sulfohydrolase (heparan sulfate, degradation product 1) (MAR07227), EC 3.10.1.1
   H2O + heparan sulfate, degradation product 1 -> H+ + heparan sulfate, degradation product 2 + sulfate  (lysosome)
   Genes: SGSH

4. heparan-alpha-glucosaminide N-acetyltransferase (acetyl-CoA) (MAR07228), EC 2.3.1.78
   acetyl-CoA [cytosol] + heparan sulfate, degradation product 2 [lysosome] -> CoA [cytosol] + H+ [lysosome] + heparan sulfate, degradation product 3 [lysosome]
   Genes: HGSNAT

5. N-acetyl-alpha-glucosaminidase (heparan sulfate, degradation product 3) (MAR07229), EC 3.2.1.50
   H2O + heparan sulfate, degradation product 3 -> heparan sulfate, degradation product 4 + N-acetylglucosamine  (lysosome)
   Genes: NAGLU

6. alpha-L-iduronidase (heparan sulfate, degradation product 4) (MAR07230), EC 3.2.1.76
   H2O + heparan sulfate, degradation product 4 -> heparan sulfate, degradation product 5 + L-iduronic acid  (lysosome)
   Genes: IDUA

7. glucosamine (N-acetyl)-6-sulfatase (heparan sulfate, degradation product 5) (MAR07231), EC 3.1.6.14
   H2O + heparan sulfate, degradation product 5 -> H+ + heparan sulfate, degradation product 6 + sulfate  (lysosome)
   Genes: GNS

8. N-sulfoglucosamine sulfohydrolase (heparan sulfate, degradation product 6) (MAR07232), EC 3.10.1.1
   H2O + heparan sulfate, degradation product 6 -> H+ + heparan sulfate, degradation product 7 + sulfate  (lysosome)
   Genes: SGSH

9. heparan-alpha-glucosaminide N-acetyltransferase (acetyl-CoA) (MAR07233), EC 2.3.1.78
   acetyl-CoA [cytosol] + heparan sulfate, degradation product 7 [lysosome] -> CoA [cytosol] + H+ [lysosome] + heparan sulfate, degradation product 8 [lysosome]
   Genes: HGSNAT

10. N-acetyl-alpha-glucosaminidase (heparan sulfate, degradation product 8) (MAR07234), EC 3.2.1.50
   H2O + heparan sulfate, degradation product 8 -> heparan sulfate, degradation product 9 + N-acetylglucosamine  (lysosome)
   Genes: NAGLU

11. beta-glucuronidase (heparan sulfate, degradation product 9) (MAR07235), EC 3.2.1.31
   H2O + heparan sulfate, degradation product 9 -> glucuronate + heparan sulfate, degradation product 10  (lysosome)
   Genes: KL or GUSB

12. heparan sulfate, degradation product 10 hydrolysis (MAR07236)
   H2O + heparan sulfate, degradation product 10 -> H+ + heparan sulfate, degradation product 11 + sulfate  (lysosome)

13. glucosamine (N-acetyl)-6-sulfatase (heparan sulfate, degradation product 11) (MAR07237), EC 3.1.6.14
   H2O + heparan sulfate, degradation product 11 -> H+ + heparan sulfate, degradation product 12 + sulfate  (lysosome)
   Genes: GNS

14. N-sulfoglucosamine sulfohydrolase (heparan sulfate, degradation product 12) (MAR07238), EC 3.10.1.1
   H2O + heparan sulfate, degradation product 12 -> H+ + heparan sulfate, degradation product 13 + sulfate  (lysosome)
   Genes: SGSH

15. heparan-alpha-glucosaminide N-acetyltransferase (acetyl-CoA) (MAR07239), EC 2.3.1.78
   acetyl-CoA [cytosol] + heparan sulfate, degradation product 13 [lysosome] -> CoA [cytosol] + H+ [lysosome] + heparan sulfate, degradation product 14 [lysosome]
   Genes: HGSNAT

16. N-acetyl-alpha-glucosaminidase (heparan sulfate, degradation product 14) (MAR07240), EC 3.2.1.50
   H2O + heparan sulfate, degradation product 14 -> heparan sulfate, degradation product 15 + N-acetylglucosamine  (lysosome)
   Genes: NAGLU

17. iduronate 2-sulfatase (heparan sulfate, degradation product 15) (MAR07241), EC 3.1.6.13
   H2O + heparan sulfate, degradation product 15 -> H+ + heparan sulfate, degradation product 16 + sulfate  (lysosome)
   Genes: IDS

18. alpha-L-iduronidase (heparan sulfate, degradation product 16) (MAR07242), EC 3.2.1.76
   H2O + heparan sulfate, degradation product 16 -> heparan sulfate, degradation product 17 + L-iduronic acid  (lysosome)
   Genes: IDUA

19. heparan sulfate, degradation product 17 hydrolysis (MAR07243)
   H2O + heparan sulfate, degradation product 17 -> H+ + heparan sulfate, degradation product 18 + sulfate  (lysosome)

20. N-sulfoglucosamine sulfohydrolase (heparan sulfate, degradation product 18) (MAR07244), EC 3.10.1.1
   H2O + heparan sulfate, degradation product 18 -> H+ + heparan sulfate, degradation product 19 + sulfate  (lysosome)
   Genes: SGSH

21. heparan-alpha-glucosaminide N-acetyltransferase (acetyl-CoA) (MAR07245), EC 2.3.1.78
   acetyl-CoA [cytosol] + heparan sulfate, degradation product 19 [lysosome] -> CoA [cytosol] + H+ [lysosome] + heparan sulfate, degradation product 20 [lysosome]
   Genes: HGSNAT

22. N-acetyl-alpha-glucosaminidase (heparan sulfate, degradation product 20) (MAR07246), EC 3.2.1.50
   H2O + heparan sulfate, degradation product 20 -> heparan sulfate, degradation product 21 + N-acetylglucosamine  (lysosome)
   Genes: NAGLU

23. iduronate 2-sulfatase (heparan sulfate, degradation product 21) (MAR07247), EC 3.1.6.13
   H2O + heparan sulfate, degradation product 21 -> H+ + heparan sulfate, degradation product 22 + sulfate  (lysosome)
   Genes: IDS

24. alpha-L-iduronidase (heparan sulfate, degradation product 22) (MAR07248), EC 3.2.1.76
   H2O + heparan sulfate, degradation product 22 -> heparan sulfate, degradation product 23 + L-iduronic acid  (lysosome)
   Genes: IDUA

25. heparan sulfate, degradation product 23 hydrolysis (MAR07249)
   H2O + heparan sulfate, degradation product 23 -> H+ + heparan sulfate, degradation product 24 + sulfate  (lysosome)

26. N-acetyl-alpha-glucosaminidase (heparan sulfate, degradation product 24) (MAR07250), EC 3.2.1.50
   H2O + heparan sulfate, degradation product 24 -> heparan sulfate, degradation product 25 + N-acetylglucosamine  (lysosome)
   Genes: NAGLU

27. heparan sulfate, degradation product 25 hydrolysis (MAR07251)
   3 H2O + heparan sulfate, degradation product 25 -> D-xylose + 2 galactose + glucuronate  (lysosome)

28. beta-glucuronidase (hyaluronate) (MAR07571), EC 3.2.1.31
   H2O + hyaluronate -> glucuronate + hyaluronan degradation product 1  (lysosome)
   Genes: KL or GUSB

29. beta-N-acetylhexosaminidase (hyaluronan degradation product 1) (MAR07572), EC 3.2.1.52
   H2O + hyaluronan degradation product 1 -> hyaluronan biosynthesis, precursor 1 + N-acetylglucosamine  (lysosome)
   Genes: HEXB or HEXD or HEXA

30. glucuronidase beta (hyaluronan biosynthesis, precursor 1) (MAR07573), EC 3.2.1.31
   2 H2O + hyaluronan biosynthesis, precursor 1 -> glucuronate + N-acetylglucosamine  (lysosome)
   Genes: GUSB